ModelinRefCondition_C04051 (SystemsBioinformatics/cbmpy): Citric Acid Cycle
Organism: an organism or community that the file does not name
7 reactions.
The model file names no subsystems; reactions are grouped by the subsystem or pathway that their identifiers have in BiGG, VMH, KEGG or MetaCyc, so a group may be only a fragment of its pathway.

- NADP+ + Isocitrate → CO2 + NADPH + 2-Oxoglutarate in the cytosol. isocitrate dehydrogenase (NADP), no gene assigned.
- 2-Oxoglutarate + H+ → CO2 + Succinic semialdehyde in the cytosol. 2 oxoglutarate decarboxylase (EC 4.1.1.71), no gene assigned.
- Succinate [cytosol] + FAD [cytosol] ⇌ FADH2 [extracellular space] + Fumarate [cytosol]. Succinate dehydrogenase (EC 1.3.5.1), no gene assigned.
- H2O + Fumarate ⇌ L-Malate in the cytosol. fumarase (EC 4.2.1.2), no gene assigned.
- NAD+ + L-Malate ⇌ H+ + NADH + Oxaloacetate in the cytosol. malate dehydrogenase (EC 1.1.1.299, 1.1.1.37), no gene assigned.
- H2O + Acetyl-CoA + Oxaloacetate → H+ + CoA + Citrate in the cytosol. citrate synthase (EC 2.3.3.1, 2.3.3.16, 2.3.3.3), no gene assigned.
- ATP + CoA + Succinate ⇌ ADP + Phosphate + Succinyl-CoA in the cytosol. succinyl-CoA synthetase (ADP-forming) (EC 6.2.1.5), no gene assigned.